One subsystem of AGORA 1.03 Bacteroides sp. 1_1_6, a genome-scale metabolic model of Bacteroides sp. 1_1_6: 10 reactions and 10 genes.

- chorismate + L-glutamine => anthranilate + L-glutamate(1-) + proton + pyruvate in the cytosol. anthranilate synthase (EC 4.1.3.27), encoded by 469586.3.peg.1020 and 469586.3.peg.1021.
- anthranilate + 5-Phospho-alpha-D-ribose 1-diphosphate => Diphosphate + N-(5-Phospho-D-ribosyl)anthranilate in the cytosol. anthranilate phosphoribosyltransferase (EC 2.4.2.18), encoded by 469586.3.peg.1022.
- N-(5-Phospho-D-ribosyl)anthranilate <=> 1-(2-Carboxyphenylamino)-1-deoxy-D-ribulose 5-phosphate in the cytosol. phosphoribosylanthranilate isomerase (EC 5.3.1.24), encoded by 469586.3.peg.1024.
- 1-(2-Carboxyphenylamino)-1-deoxy-D-ribulose 5-phosphate + proton => C-(3-Indolyl)-glycerol 3-phosphate + carbon dioxide + Water in the cytosol. indole-3-glycerol-phosphate synthase (EC 4.1.1.48), encoded by 469586.3.peg.1023.
- C-(3-Indolyl)-glycerol 3-phosphate + L-serine => Glyceraldehyde 3-phosphate + Water + L-tryptophan in the cytosol. tryptophan synthase (indoleglycerol phosphate) (EC 4.2.1.20), encoded by 469586.3.peg.1019 or (469586.3.peg.1025 and 469586.3.peg.3774).
- Water + L-tryptophan => Indole + Ammonium + pyruvate in the cytosol. Tryptophanase (L-tryptophan) irreversible, encoded by 469586.3.peg.4542.
- Indole + L-serine => Water + L-tryptophan in the cytosol. tryptophan synthase (indole) (EC 4.2.1.122, 4.2.1.20), encoded by 469586.3.peg.1019 or (469586.3.peg.1025 and 469586.3.peg.3774).
- 2-Oxoglutarate + L-tryptophan <=> L-glutamate(1-) + Indolepyruvate in the cytosol. tryptophan transaminase (EC 2.6.1.27), encoded by 469586.3.peg.35.
- C-(3-Indolyl)-glycerol 3-phosphate => Glyceraldehyde 3-phosphate + Indole in the cytosol. tryptophan synthase (indoleglycerol phosphate) (EC 4.1.2.8, 4.2.1.20), encoded by 469586.3.peg.1019 or (469586.3.peg.1025 and 469586.3.peg.3774).
- chorismate + Ammonium => anthranilate + Water + proton + pyruvate in the cytosol. anthranilate synthase 2 (EC 4.1.3.27), encoded by 469586.3.peg.1020 and 469586.3.peg.1021.

Subsystem: Tryptophan metabolism